A KEGG organism pathway
Organism: Staphylococcus haemolyticus Sh29/312/L2 (Prokaryotes > Bacteria > Bacilli > Staphylococcus)
The steps and any description are KEGG's general ones. This genome's genes are matched to them by orthology.

## Genes
  ShL2_00538: amino acid ABC superfamily ATP binding cassette transporter, binding protein [K02424]
  rpoD (ShL2_01237): RNA polymerase sigma-70 factor RpoD [K03086]

This pathway is Flagellar assembly - Staphylococcus haemolyticus Sh29/312/L2.
KEGG pathway shh02040
Class: Cellular Processes > Cell motility
